Starch and sucrose metabolism in Escherichia coli O150:H5 (strain SE15)
Subsystem of Path2Models BMID000000142233, a genome-scale metabolic model of Escherichia coli O150:H5 (strain SE15). It holds 34 reactions and 48 genes.
The model assigns no subsystems; reactions are grouped by the KEGG pathway of their KEGG reaction, so a group may be only a fragment of its pathway. Arrows are two-way because the pipeline did not curate directions.

- beta-D-fructofuranose 6-phosphate(2-) <-> alpha-D-glucose 6-phosphate(2-) in the intracellular. alpha-D-Glucose 6-phosphate ketol-isomerase (EC 5.3.1.9), encoded by ECSF_3882 or MetaCyc_GIA0_3980_MONOMER.
- alpha-D-glucose 6-phosphate(2-) <-> alpha-D-glucose 1-phosphate(2-) in the intracellular. alpha-D-Glucose 1-phosphate 1,6-phosphomutase (EC 5.4.2.10, 5.4.2.2, 5.4.2.5, 5.4.2.6, 5.4.2.8), encoded by ECSF_0626 or MetaCyc_GIA0_642_MONOMER.
- H(+) + diphosphate(3-) + UDP-D-glucose(2-) <-> H(+) + UTP (3-) + alpha-D-glucose 1-phosphate(2-) in the intracellular. UTP:alpha-D-glucose-1-phosphate uridylyltransferase (EC 2.7.7.9), encoded by ECSF_1217 or ECSF_1931 or MetaCyc_GIA0_1245_MONOMER.
- H2O + UDP-D-glucose(2-) <-> 2 H(+) + UMP(2-) + alpha-D-glucose 1-phosphate(2-) in the intracellular. UDP-glucose glucophosphohydrolase (EC 3.6.1.45, 3.6.1.8, 3.6.1.9), encoded by ECSF_2574.
- H(+) + ATP + alpha-D-glucose 1-phosphate(2-) <-> diphosphate(3-) + ADP-D-glucose in the intracellular. ATP:alpha-D-glucose-1-phosphate adenylyltransferase (EC 2.7.7.27), encoded by ECSF_3251 or MetaCyc_GIA0_3321_MONOMER.
- linear maltodextrin + ADP <-> ADP-D-glucose + linear maltodextrin in the intracellular. ADP-glucose:1,4-alpha-D-glucan 4-alpha-D-glucosyltransferase (EC 2.4.1.21), encoded by ECSF_3250.
- linear maltodextrin <-> starch in the intracellular. 1,4-alpha-D-Glucan:1,4-alpha-D-glucan 6-alpha-D-(1,4-alpha-D-glucano)-transferase (EC 2.4.1.18), encoded by ECSF_3253.
- starch <-> starch + H2O in the intracellular. 1,4-alpha-D-Glucan glucanohydrolase (EC 3.2.1.1), encoded by ECSF_1780 or ECSF_3406.
- linear maltodextrin + alpha-D-glucose 1-phosphate(2-) <-> starch + phosphate in the intracellular. 1,4-alpha-D-Glucan:orthophosphate alpha-D-glucosyltransferase (EC 2.4.1.1), encoded by ECSF_3239 or ECSF_3249.
- alpha,alpha-trehalose <-> starch in the intracellular. R09995, encoded by ECSF_3252.
- maltose <-> D-glucopyranose + linear maltodextrin in the intracellular. 1,4-alpha-D-Glucan:1,4-alpha-D-glucan 4-alpha-D-glycosyltransferase (EC 2.4.1.25), encoded by ECSF_3238 or ECSF_0363 or ECSF_3728.
- alpha,alpha-trehalose + H2O <-> 2 D-glucopyranose in the intracellular. alpha,alpha-trehalose glucohydrolase (EC 3.2.1.28), encoded by ECSF_1147 or ECSF_3347.
- H2O + alpha,alpha-trehalose 6-phosphate(2-) <-> D-glucopyranose + beta-D-glucose 6-phosphate(2-) in the intracellular. alpha,alpha-Trehalose-6-phosphate phosphoglucohydrolase (EC 3.2.1.122, 3.2.1.93), encoded by ECSF_4128.
- beta-D-glucose 1-phosphate(2-) <-> beta-D-glucose 6-phosphate(2-) in the intracellular. beta-D-Glucose 1-phosphate 1,6-phosphomutase (EC 5.4.2.6), encoded by MetaCyc_GIA0_1326_MONOMER.
- sucrose + phosphate <-> beta-D-fructofuranose + alpha-D-glucose 1-phosphate(2-) in the intracellular. sucrose:phosphate alpha-D-glucosyltransferase (EC 2.4.1.7), encoded by ECSF_1290 or MetaCyc_GIA0_1318_MONOMER.
- H(+) + ADP + beta-D-fructofuranose 6-phosphate(2-) <-> beta-D-fructofuranose + ATP in the intracellular. ATP:D-fructose 6-phosphotransferase (EC 2.7.1.1, 2.7.1.4), encoded by ECSF_0355 or ECSF_2565 or ECSF_3493.
- H2O + Sucrose 6-phosphate <-> beta-D-fructofuranose + alpha-D-glucose 6-phosphate(2-) in the intracellular. Sucrose 6-phosphate fructohydrolase (EC 3.2.1.26, 3.2.1.-), encoded by ECSF_2568.
- H(+) + alpha-D-glucose 6-phosphate(2-) + ADP <-> ATP + alpha-D-glucose in the intracellular. ATP:alpha-D-glucose 6-phosphotransferase (EC 2.7.1.1, 2.7.1.2), encoded by ECSF_2258.
- sucrose + H2O <-> beta-D-fructofuranose + alpha-D-glucose in the intracellular. sucrose alpha-glucohydrolase (EC 3.2.1.20, 3.2.1.21, 3.2.1.22, 3.2.1.26, 3.2.1.48), encoded by ECSF_0363 or ECSF_3728 or ECSF_2568.
- H2O + D-glucoside <-> a primary alcohol + alpha-D-glucose in the intracellular. D-Glucoside glucohydrolase (EC 3.2.1.21), encoded by ECSF_2015.
- acceptor beta-D-glucuronoside + H2O <-> D-glucopyranuronate + a primary alcohol in the intracellular. beta-D-glucuronoside glucuronosohydrolase (EC 3.2.1.31), encoded by ECSF_1478.
- maltose + H2O <-> 2 alpha-D-glucose in the intracellular. maltose glucohydrolase (EC 3.2.1.20), encoded by ECSF_0363 or ECSF_3728 or ECSF_3238.
- H2O + alpha-D-glucose 6-phosphate(2-) <-> phosphate + alpha-D-glucose in the intracellular. alpha-D-Glucose 6-phosphate phosphohydrolase (EC 3.1.3.9), encoded by ECSF_2258.
- alpha-D-glucose 1,6-bisphosphate(4-) + alpha-D-glucose <-> 2 alpha-D-glucose 1-phosphate(2-) in the intracellular. D-Glucose-1-phosphate:D-glucose-1-phosphate 6-phosphotransferase (EC 2.7.1.41), encoded by ECSF_0908.
- H(+) + UDP + alpha,alpha-trehalose 6-phosphate(2-) <-> alpha-D-glucose 6-phosphate(2-) + UDP-D-glucose(2-) in the intracellular. UDPglucose:D-glucose-6-phosphate 1-alpha-D-glucosyltransferase (EC 2.4.1.15), encoded by ECSF_1752 or MetaCyc_GIA0_1782_MONOMER.
- H2O + UDP-D-glucose(2-) + 2 NAD(+) <-> 3 H(+) + 2 NADH(2-) + UDP-alpha-D-glucuronate(3-) in the intracellular. UDP-glucose:NAD+ 6-oxidoreductase (EC 1.1.1.22), encoded by ECSF_1918 or MetaCyc_GIA0_1956_MONOMER.
- UDP + Cellulose <-> UDP-D-glucose(2-) + Cellulose in the intracellular. UDP-glucose:glycogen 4-alpha-D-glucosyltransferase (EC 2.4.1.12), encoded by ECSF_3361.
- H2O + Cellulose <-> beta-D-glucose + Cellulose in the intracellular. 1,4-beta-D-Glucan glucohydrolase (EC 3.2.1.21), encoded by ECSF_2015.
- H2O + cellobiose <-> 2 beta-D-glucose in the intracellular. cellobiose glucohydrolase (EC 3.2.1.21), encoded by ECSF_2015.
- H2O + Cellulose <-> cellobiose + Cellulose in the intracellular. 1,4-(1,3;1,4)-beta-D-Glucan 4-glucanohydrolase (EC 3.2.1.4, 3.2.1.91), encoded by ECSF_3359.
- H2O + a pectin <-> methanol + Pectate in the intracellular. Pectin pectylhydrolase (EC 3.1.1.11), encoded by ECSF_0698.
- H2O + alpha,alpha-trehalose 6-phosphate(2-) <-> alpha,alpha-trehalose + phosphate in the intracellular. Trehalose-6-phosphate phosphohydrolase (EC 3.1.3.12), encoded by ECSF_1753 or MetaCyc_GIA0_1783_MONOMER.
- 2 H(+) + alpha,alpha-trehalose 6-phosphate(2-) + Protein histidine <-> alpha,alpha-trehalose + Protein N(pi)-phospho-L-histidine in the intracellular. R02780 (EC 2.7.1.69), encoded by ECSF_2281 or ECSF_4129.
- 2 H(+) + maltose 6'-phosphate(2-) + Protein histidine <-> maltose + Protein N(pi)-phospho-L-histidine in the intracellular. Protein-N(pai)-phosphohistidine:sugar N(pai)-phosphotransferase (EC 2.7.1.69), encoded by ECSF_1482 or ECSF_2281 or ECSF_2630 or ECSF_4175.

Genes: ECSF_3882, MetaCyc_GIA0_3980_MONOMER, ECSF_0626, MetaCyc_GIA0_642_MONOMER, ECSF_2258, ECSF_1478, ECSF_1217, ECSF_1931, MetaCyc_GIA0_1245_MONOMER, ECSF_1918, MetaCyc_GIA0_1956_MONOMER, ECSF_0698, ECSF_0355, ECSF_2565, ECSF_3493, ECSF_2574, ECSF_2015, ECSF_2568, ECSF_0363, ECSF_3728, ECSF_3359, ECSF_3361, ECSF_1752, MetaCyc_GIA0_1782_MONOMER, ECSF_3251, MetaCyc_GIA0_3321_MONOMER, ECSF_3253, ECSF_1753, MetaCyc_GIA0_1783_MONOMER, ECSF_1147, ECSF_3347, ECSF_4128, ECSF_1780, ECSF_3406, ECSF_3238, ECSF_3239, ECSF_3249, ECSF_3250, ECSF_1290, MetaCyc_GIA0_1318_MONOMER, ECSF_2281, ECSF_4129, ECSF_1482, ECSF_2630, ECSF_4175, ECSF_3252, ECSF_0908, MetaCyc_GIA0_1326_MONOMER